Vitamin A metabolism in Streptococcus mutans ST1
Subsystem of AGORA2 Streptococcus mutans ST1, a genome-scale metabolic model of Streptococcus mutans ST1, version 2.01. It holds 4 reactions and 5 genes.

- NAD+ + All-trans-Retinol ⇌ H+ + NADH + All-trans-Retinal in the cytosol. Retinol Dehydrogenase (All-Trans) (EC 1.1.1.1, 1.1.1.105), encoded by SMU83_RS08810 or SMU83_RS03360. Rhea 21287; KEGG R02124; MetaNetX MNXR103439.
- All-trans-Retinol ⇌ 11-cis-retinol in the cytosol. Retinol Isomerase (11-Cis) (EC 5.2.1.7), encoded by tpiA [WP_002263313.1]. MetaNetX MNXR104002.
- Palmitoyl-CoA (n-C16:0CoA) + 11-cis-retinol ⇌ 11-Cis-Retinyl-Palmitate + CoA in the cytosol. Long-Chain-Alcohol O-Fatty-Acyltransferase (EC 2.3.1.75, 2.3.1.76, 2.3.1.135), encoded by SMU83_RS06830 or pta [WP_002267685.1]. KEGG R08381.
- Acyl coenzyme A + All-trans-Retinol ⇌ Retinyl Ester + CoA + H+ in the cytosol. Acyl-CoA:retinol O-acyltransferase, encoded by SMU83_RS06830 or pta [WP_002267685.1].

Genes: SMU83_RS06830, pta, SMU83_RS08810, SMU83_RS03360, tpiA